miBC2022_Anaerotardibacter_muris_CLA_AA_M13-draft (thh32/MiMiC2): starch degradation III
Organism: an organism or community that the file does not name
5 reactions and 1 gene.

- Glucose-1-phosphate ⇌ D-glucose-6-phosphate in the cytosol. alpha-D-Glucose 1-phosphate 1,6-phosphomutase (EC 5.4.2.2, 2.7.5.1), encoded by NODE_8_length_82720_cov_50.464068_28530_30005.
- Ribose 1-phosphate ⇌ ribose-5-phosphate in the cytosol. D-Ribose 1,5-phosphomutase (EC 5.4.2.2, 2.7.5.1), encoded by NODE_8_length_82720_cov_50.464068_28530_30005.
- alpha-D-Hexose 1-phosphate ⇌ alpha-D-Hexose 6-phosphate in the cytosol. alpha-D-Hexose 1-phosphate 1,6-phosphomutase (EC 5.4.2.2, 2.7.5.1), encoded by NODE_8_length_82720_cov_50.464068_28530_30005.
- Glucose-1-phosphate ⇌ beta-D-Glucose 6-phosphate in the cytosol. alpha-D-glucose 1,6-phosphomutase (EC 5.4.2.2, 2.7.5.1), encoded by NODE_8_length_82720_cov_50.464068_28530_30005.
- Ribose 1-phosphate ⇌ alpha-D-Ribose 5-phosphate in the cytosol. D-Ribose 1,5-phosphomutase (EC 5.4.2.2, 2.7.5.1), encoded by NODE_8_length_82720_cov_50.464068_28530_30005.